Organism: Saccharomyces cerevisiae S288C
Source: YMDB

Reactions of these enzymes among the pathway's metabolites:
1. PA(12:0/14:0) + Hydrogen Ion + Cytidine triphosphate => Pyrophosphate + CDP-DG(12:0/14:0); enzyme: Phosphatidate cytidylyltransferase (CDS1), Phosphatidate cytidylyltransferase, mitochondrial (TAM41)
2. CDP-DG(12:0/14:0) + Glycerol 3-phosphate => PGP(16:0/16:0) + Hydrogen Ion + Cytidine monophosphate; enzyme: CDP-diacylglycerol--glycerol-3-phosphate 3-phosphatidyltransferase (PGS1)
3. PGP(16:0/16:0) + water => phosphate + PG(16:0/16:0); enzyme: Phosphatidylglycerophosphatase GEP4, mitochondrial (GEP4)
4. PG(16:0/16:0) + CDP-DG(16:1(9Z)/22:0) => Cytidine monophosphate + Hydrogen Ion + CL(12:0/14:0/16:1(9Z)/22:0); enzyme: Cardiolipin synthase (CRD1)
5. CL(12:0/14:0/16:1(9Z)/22:0) => 1-MLCL(0:0/12:0/14:0/16:1(9Z)); enzyme: Cld1p (N1P9W4)
6. 2-MLCL(12:0/14:0/16:1(9Z)/0:0) => CL(12:0/14:0/16:1(9Z)/22:0); enzyme: Taz1p (N1NWI7)

Proteins:
Probable 1-acyl-sn-glycerol-3-phosphate acyltransferase (SLC1, YDL052C, P33333); Glycerol-3-phosphate O-acyltransferase 1 (GPT1, YBL011W, P32784); Glycerol-3-phosphate O-acyltransferase 2 (GPT2, YKR067W, P36148); Lysophospholipid acyltransferase (ALE1, YOR175C, Q08548); CDP-diacylglycerol--glycerol-3-phosphate 3-phosphatidyltransferase (PGS1, YCL004W, P25578); Phosphatidate cytidylyltransferase (CDS1, YBR029C, P38221); Cardiolipin synthase (CRD1, YDL142C, Q07560); Lipase 5 (TGL5, YOR081C, Q12043); Lipase 4 (TGL4, YKR089C, P36165); Phosphatidylglycerophosphatase GEP4, mitochondrial (GEP4, YHR100C, P38812); Taz1p (N1NWI7); Cld1p (N1P9W4); Mitochondrial distribution and morphology protein 35 (MDM35, YKL053C-A, O60200); Mitochondrial distribution and morphology protein 10 (MDM10, YAL010C, P18409); Maintenance of mitochondrial morphology protein 1 (MMM1, YLL006W, P41800); Mitochondrial distribution and morphology protein 34 (MDM34, YGL219C, P53083); Phosphatidate cytidylyltransferase, mitochondrial (TAM41, YGR046W, P53230); Protein UPS1, mitochondrial (UPS1, YLR193C, Q05776); Lysophosphatidic acid:oleoyl-CoA acyltransferase 1 (LOA1, YPR139C, Q06508); Mitochondrial distribution and morphology protein 12 (MDM12, YOL009C, Q92328)

Metabolites:
Coenzyme A; Glycerol 3-phosphate; Pyrophosphate; LPA(16:0/0:0); Cytidine triphosphate; Palmityl-CoA; Dihydroxyacetone phosphate; Cytidine monophosphate; NADPH; NADP; hexadec-2-enoyl-CoA; palmitoyl-CoA; hydron; water; phosphate; PA(16:0/16:1(9Z)); CL(12:0/14:0/16:1(9Z)/22:0); 1-MLCL(0:0/12:0/14:0/16:1(9Z)); 2-MLCL(12:0/14:0/16:1(9Z)/0:0); CDP-DG(12:0/14:0); CDP-DG(16:1(9Z)/22:0); PA(12:0/14:0); PGP(16:0/16:0); PG(16:0/16:0); Glycerone phosphate

Pathway: Cardiolipin Biosynthesis CL(12:0/14:0/16:1(9Z)/22:0) (PW006239)